tRNA charging in an organism or community that the file does not name
Subsystem of Pelethenecus_faecipullorum_corn_gapFilled_adapted (ParkinsonLab/Chicken_microbiome), a genome-scale metabolic model of an organism or community that the file does not name. It holds 20 reactions and 23 genes.

- ATP + L-Tyrosine + tRNA(Tyr) <-> H+ + AMP + PPi + L-Tyrosyl-tRNA(Tyr) in the cytosol. L-Tyrosine:tRNA(Tyr) ligase (AMP-forming) (EC 6.1.1.1), encoded by k141_85_48216_49427. KEGG R02918; MetaNetX MNXR105001.
- ATP + L-Alanine + tRNA(Ala) <-> H+ + AMP + PPi + L-Alanyl-tRNA in the cytosol. L-Alanine:tRNA(Ala) ligase (AMP-forming) (EC 6.1.1.7), encoded by k141_80_15434_18022. KEGG R03038; MetaNetX MNXR107903.
- ATP + L-Arginine + tRNA(Arg) <-> H+ + AMP + PPi + L-Arginyl-tRNA in the cytosol. L-Arginine:tRNA(Arg) ligase (AMP-forming) (EC 6.1.1.19), encoded by k141_76_3421_1724. KEGG R03646; MetaNetX MNXR95950.
- ATP + L-Asparagine + tRNA(Asn) <-> H+ + AMP + PPi + Asn-tRNA(Asn) in the cytosol. L-Asparagine:tRNA(Asn) ligase (AMP-forming) (EC 6.1.1.22), encoded by k141_111_33463_32093. KEGG R03648; MetaNetX MNXR96064.
- ATP + L-Cysteine + tRNA(Cys) <-> H+ + AMP + PPi + L-Cysteinyl-tRNA(Cys) in the cytosol. L-Cysteine:tRNA(Cys) ligase (AMP-forming) (EC 6.1.1.16), encoded by k141_119_43151_44473. KEGG R03650; MetaNetX MNXR97018.
- ATP + L-Glutamine + tRNA(Gln) <-> H+ + AMP + PPi + Gln-tRNA(Gln) in the cytosol. L-Glutamine:tRNA(Gln) ligase (AMP-forming) (EC 6.1.1.18), encoded by k141_83_3444_5066. KEGG R03652; MetaNetX MNXR100257.
- ATP + Glycine + tRNA(Gly) -> H+ + AMP + PPi + Glycyl-tRNA(Gly) in the cytosol. Glycine:tRNA(Gly) ligase (AMP-forming) (EC 6.1.1.14), encoded by k141_101_9255_10619. KEGG R03654; MetaNetX MNXR100365.
- ATP + L-Histidine + tRNA(His) <-> H+ + AMP + PPi + L-Histidyl-tRNA(His) in the cytosol. L-Histidine:tRNA(His) ligase (AMP-forming) (EC 6.1.1.21), encoded by k141_72_40628_39366 or k141_72_1009_2271. KEGG R03655; MetaNetX MNXR100643.
- ATP + L-Isoleucine + tRNA(Ile) -> H+ + AMP + PPi + L-Isoleucyl-tRNA(Ile) in the cytosol. L-Isoleucine:tRNA(Ile) ligase (AMP-forming) (EC 6.1.1.5), encoded by k141_101_57470_60025 or k141_31_9054_11735. KEGG R03656; MetaNetX MNXR100820.
- ATP + L-Leucine + tRNA(Leu) <-> H+ + AMP + PPi + L-Leucyl-tRNA in the cytosol. L-Leucine:tRNA(Leu) ligase (AMP-forming) (EC 6.1.1.4), encoded by k141_112_6704_9103. KEGG R03657; MetaNetX MNXR101053.
- ATP + L-Methionine + tRNA(Met) <-> H+ + AMP + PPi + L-Methionyl-tRNA in the cytosol. L-Methionine:tRNAMet ligase (AMP-forming) (EC 6.1.1.10), encoded by k141_118_6471_4603. KEGG R03659; MetaNetX MNXR101488.
- ATP + L-Phenylalanine + tRNA(Phe) <-> H+ + AMP + PPi + L-Phenylalanyl-tRNA(Phe) in the cytosol. L-Phenylalanine:tRNA(Ala) ligase (AMP-forming) (EC 6.1.1.20), encoded by k141_96_39512_40501 and k141_96_40518_42887. KEGG R03660; MetaNetX MNXR102634.
- ATP + L-Proline + tRNA(Pro) <-> 2 H+ + AMP + PPi + L-Prolyl-tRNA(Pro) in the cytosol. L-Proline:tRNA(Pro) ligase (AMP-forming) (EC 6.1.1.15), encoded by k141_90_43048_41372. KEGG R03661; MetaNetX MNXR103208.
- ATP + L-Serine + tRNA(Ser) <-> 2 H+ + AMP + PPi + L-Seryl-tRNA(Ser) in the cytosol. L-Serine:tRNA(Ser) ligase (AMP-forming) (EC 6.1.1.11), encoded by k141_111_3233_1962. KEGG R03662; MetaNetX MNXR104350.
- ATP + L-Threonine + tRNA(Thr) <-> 2 H+ + AMP + PPi + L-Threonyl-tRNA(Thr) in the cytosol. L-Threonine:tRNA(Thr) ligase (AMP-forming) (EC 6.1.1.3), encoded by k141_123_6963_5086. KEGG R03663; MetaNetX MNXR104848.
- ATP + L-Tryptophan + tRNA(Trp) -> H+ + AMP + PPi + L-Tryptophanyl-tRNA(Trp) in the cytosol. L-Tryptophan -tRNA(Trp) ligase (AMP-forming) (EC 6.1.1.2), encoded by k141_123_91359_92342. KEGG R03664; MetaNetX MNXR104948.
- ATP + L-Valine + tRNA(Val) <-> H+ + AMP + PPi + L-Valyl-tRNA(Val) in the cytosol. L-Valine:tRNAVal ligase (AMP-forming) (EC 6.1.1.9), encoded by k141_101_57470_60025 or k141_31_9054_11735. KEGG R03665; MetaNetX MNXR105186.
- ATP + L-Aspartate + tRNA(Asp) <-> H+ + AMP + PPi + L-Aspartyl-tRNA(Asp) in the cytosol. L-Aspartate:tRNA(Asp) ligase (AMP-forming) (EC 6.1.1.23), encoded by k141_72_39310_38015 or k141_72_2327_3622. KEGG R05577; MetaNetX MNXR96101.
- ATP + L-Glutamate + tRNA-Glu -> H+ + AMP + PPi + L-Glutamyl-tRNA-Glu in the cytosol. L-Glutamate:tRNA(Glu) ligase (AMP-forming) (EC 6.1.1.24), encoded by k141_91_27108_28673. KEGG R05578; MetaNetX MNXR100295.
- ATP + L-Lysine + tRNA(Lys) <-> H+ + AMP + PPi + L-Lysine-tRNA (Lys) in the cytosol. Lysyl-tRNA synthetase (EC 6.1.1.6), encoded by k141_119_55072_53600. KEGG R03658; MetaNetX MNXR101264.

Genes: k141_85_48216_49427, k141_80_15434_18022, k141_76_3421_1724, k141_111_33463_32093, k141_119_43151_44473, k141_83_3444_5066, k141_101_9255_10619, k141_72_40628_39366, k141_72_1009_2271, k141_101_57470_60025, k141_31_9054_11735, k141_112_6704_9103, k141_118_6471_4603, k141_96_39512_40501, k141_96_40518_42887, k141_90_43048_41372, k141_111_3233_1962, k141_123_6963_5086, k141_123_91359_92342, k141_72_39310_38015, k141_72_2327_3622, k141_91_27108_28673, k141_119_55072_53600